A KEGG organism pathway
Organism: Psychrobacter sp. PRwf-1 (Prokaryotes > Bacteria > other Gammaproteobacteria > Psychrobacter) (part 2 of 2)
The steps and any description are KEGG's general ones. This genome's genes are matched to them by orthology.

Further reactions:
  L-Glutamate + L-Cysteine => gamma-L-Glutamyl-L-cysteine. ATP + L-Glutamate + L-Cysteine <=> ADP + Orthophosphate + gamma-L-Glutamyl-L-cysteine (R00894, EC 6.3.2.2). Catalysed by glutamate---cysteine ligase: PsycPRwf_0046.
  trans,trans-Farnesyl diphosphate <=> di-trans,poly-cis-Undecaprenyl diphosphate. trans,trans-Farnesyl diphosphate + 8 Isopentenyl diphosphate <=> di-trans,poly-cis-Undecaprenyl diphosphate + 8 Diphosphate (R06447, EC 2.5.1.31). Catalysed by undecaprenyl diphosphate synthase: PsycPRwf_1800.
  trans,trans-Farnesyl diphosphate <=> all-trans-Octaprenyl diphosphate. trans,trans-Farnesyl diphosphate + 5 Isopentenyl diphosphate <=> all-trans-Octaprenyl diphosphate + 5 Diphosphate (R09248, EC 2.5.1.90). Catalysed by octaprenyl-diphosphate synthase: PsycPRwf_0890.
  Acyl-carrier protein + Malonyl-CoA <=> Malonyl-[acyl-carrier protein]. Malonyl-CoA + Acyl-carrier protein <=> CoA + Malonyl-[acyl-carrier protein] (R01626, EC 2.3.1.39). Catalysed by [acyl-carrier-protein] S-malonyltransferase: PsycPRwf_0456.
  Acetyl-CoA <=> Malonyl-CoA. ATP + Acetyl-CoA + HCO3- <=> ADP + Orthophosphate + Malonyl-CoA (R00742, EC 6.4.1.2). Catalysed by acetyl-CoA carboxylase, biotin carboxylase subunit: PsycPRwf_1658, PsycPRwf_2223; acetyl-CoA carboxylase carboxyl transferase subunit alpha: PsycPRwf_0332; acetyl-CoA carboxylase carboxyl transferase subunit beta: PsycPRwf_0757; acetyl-CoA carboxylase biotin carboxyl carrier protein: PsycPRwf_1657, PsycPRwf_2222, PsycPRwf_2228.
  Acetate <=> Acetyl-CoA. ATP + Acetate + CoA <=> AMP + Diphosphate + Acetyl-CoA (R00235, EC 6.2.1.1). Catalysed by acetyl-CoA synthetase: PsycPRwf_0624, PsycPRwf_0862.
  Propanoyl-CoA + Acetyl-CoA <=> 2-Methylacetoacetyl-CoA. Propanoyl-CoA + Acetyl-CoA <=> CoA + 2-Methylacetoacetyl-CoA (R00927, EC 2.3.1.16). Catalysed by acetyl-CoA acyltransferase: PsycPRwf_2099.
  Acetaldehyde <=> Acetate. Acetaldehyde + NADP+ + H2O <=> Acetate + NADPH + H+ (R00711, EC 1.2.1.-). Catalysed by aldehyde dehydrogenase: PsycPRwf_1192.
  Malonyl-CoA <=> Dodecanoyl-[acyl-carrier protein]. Malonyl-CoA + Acetyl-CoA <=> Dodecanoyl-[acyl-carrier protein] (R11671). Catalysed by 3-oxoacyl-[acyl-carrier protein] reductase: PsycPRwf_0457, PsycPRwf_1389; enoyl-[acyl-carrier protein] reductase I: PsycPRwf_0956; [acyl-carrier-protein] S-malonyltransferase: PsycPRwf_0456.
  Pyruvate <=> Phosphoenolpyruvate. ATP + Pyruvate + H2O <=> AMP + Phosphoenolpyruvate + Orthophosphate (R00199, EC 2.7.9.2). Catalysed by pyruvate, water dikinase: PsycPRwf_0949.
  Pyruvate <=> Acetyl-CoA. Pyruvate + CoA + NAD+ <=> Acetyl-CoA + CO2 + NADH + H+ (R00209, EC 1.2.1.104). Catalysed by pyruvate dehydrogenase E1 component: PsycPRwf_1404; dihydrolipoyl dehydrogenase: PsycPRwf_0268, PsycPRwf_1769; pyruvate dehydrogenase E2 component (dihydrolipoyllysine-residue acetyltransferase): PsycPRwf_1403.
  Dopamine <=> 3,4-Dihydroxyphenylacetaldehyde. Dopamine + H2O + Oxygen <=> 3,4-Dihydroxyphenylacetaldehyde + Ammonia + Hydrogen peroxide (R04300, EC 1.4.3.4). Catalysed by monoamine oxidase: PsycPRwf_2357.
  (S)-4-Hydroxymandelate <=> 4-Hydroxyphenylglyoxylate. (S)-4-Hydroxymandelate + Oxygen <=> 4-Hydroxyphenylglyoxylate + Hydrogen peroxide (R06633, EC 1.1.3.46). Catalysed by 4-hydroxymandelate oxidase: PsycPRwf_1462.
  L-Tyrosine <=> 3-(4-Hydroxyphenyl)pyruvate. L-Tyrosine + 2-Oxoglutarate <=> 3-(4-Hydroxyphenyl)pyruvate + L-Glutamate (R00734, EC 2.6.1.57, 2.6.1.9). Catalysed by histidinol-phosphate aminotransferase: PsycPRwf_0504, PsycPRwf_1249; aromatic-amino-acid transaminase: PsycPRwf_0225.
  Dimethylallyl diphosphate <=> tRNA containing 6-isopentenyladenosine. Dimethylallyl diphosphate + tRNA adenine <=> Diphosphate + tRNA containing 6-isopentenyladenosine (R01122, EC 2.5.1.75). Catalysed by tRNA dimethylallyltransferase: PsycPRwf_0820.
  Dimethylallyl diphosphate <=> 1-Hydroxy-2-methyl-2-butenyl 4-diphosphate. Dimethylallyl diphosphate + 2 Oxidized ferredoxin + H2O <=> 1-Hydroxy-2-methyl-2-butenyl 4-diphosphate + 2 Reduced ferredoxin + 2 H+ (R08210, EC 1.17.7.4). Catalysed by 4-hydroxy-3-methylbut-2-en-1-yl diphosphate reductase: PsycPRwf_0578.
  Menaquinone <=> Menaquinol. Menaquinone + H+ + NADH <=> Menaquinol + NAD+ (R02964, EC 1.6.5.2). Catalysed by NAD(P)H dehydrogenase (quinone): PsycPRwf_0631, PsycPRwf_1570.
  Phylloquinol <=> Phylloquinone. Phylloquinone + NADH + H+ <=> Phylloquinol + NAD+ (R03816, EC 1.6.5.2). Catalysed by NAD(P)H dehydrogenase (quinone): PsycPRwf_0631, PsycPRwf_1570.
  Diacetyl <=> (S)-Acetoin. Diacetyl + NADH + H+ <=> (S)-Acetoin + NAD+ (R09078, EC 1.1.1.304). Catalysed by meso-butanediol dehydrogenase / (S,S)-butanediol dehydrogenase / diacetyl reductase: PsycPRwf_2253.
  L-Valine <=> 3-Methyl-2-oxobutanoic acid. L-Valine + Pyruvate <=> 3-Methyl-2-oxobutanoic acid + L-Alanine (R01215, EC 2.6.1.66). Catalysed by valine--pyruvate aminotransferase: PsycPRwf_0089; alanine-synthesizing transaminase: PsycPRwf_0815.
  2-Oxoglutarate <=> Succinyl-CoA. 2-Oxoglutarate + CoA + NAD+ <=> Succinyl-CoA + CO2 + NADH + H+ (R08549, EC 1.2.1.105). Catalysed by 2-oxoglutarate dehydrogenase E1 component: PsycPRwf_0266; dihydrolipoyl dehydrogenase: PsycPRwf_0268, PsycPRwf_1769; 2-oxoglutarate dehydrogenase E2 component (dihydrolipoamide succinyltransferase): PsycPRwf_0267.
  L-Glutamate <=> 2-Oxoglutarate. 2 L-Glutamate + NADP+ <=> L-Glutamine + 2-Oxoglutarate + NADPH + H+ (R00114, EC 1.4.1.13). Catalysed by glutamate synthase (NADPH) large chain: PsycPRwf_0403; glutamate synthase (NADPH) small chain: PsycPRwf_0404.
  L-Glutamate <=> L-Glutamyl 5-phosphate. ATP + L-Glutamate <=> ADP + L-Glutamyl 5-phosphate (R00239, EC 2.7.2.11). Catalysed by glutamate 5-kinase: PsycPRwf_1600.
  L-Glutamate <=> N-Acetyl-L-glutamate. Acetyl-CoA + L-Glutamate <=> CoA + N-Acetyl-L-glutamate (R00259, EC 2.3.1.1). Catalysed by glutamate N-acetyltransferase / amino-acid N-acetyltransferase: PsycPRwf_1257; amino-acid N-acetyltransferase: PsycPRwf_2250; N-acetylglutamate synthase: PsycPRwf_0012.
  N-Acetyl-L-glutamate <=> N-Acetyl-L-glutamate 5-phosphate. ATP + N-Acetyl-L-glutamate <=> ADP + N-Acetyl-L-glutamate 5-phosphate (R02649, EC 2.7.2.8). Catalysed by acetylglutamate kinase: PsycPRwf_1828.
  Uroporphyrinogen I <=> Coproporphyrinogen I. Uroporphyrinogen I <=> Coproporphyrinogen I + 4 CO2 (R04972, EC 4.1.1.37). Catalysed by uroporphyrinogen decarboxylase: PsycPRwf_1599.
  3-Phospho-D-glycerate <=> 3-Phospho-D-glyceroyl phosphate. ATP + 3-Phospho-D-glycerate <=> ADP + 3-Phospho-D-glyceroyl phosphate (R01512, EC 2.7.2.3). Catalysed by phosphoglycerate kinase: PsycPRwf_1426.
  3-Phospho-D-glycerate <=> 3-Phosphonooxypyruvate. 3-Phospho-D-glycerate + NAD+ <=> 3-Phosphonooxypyruvate + NADH + H+ (R01513, EC 1.1.1.95). Catalysed by D-3-phosphoglycerate dehydrogenase / 2-oxoglutarate reductase: PsycPRwf_0569.
  L-Serine <=> Pyruvate. L-Serine <=> Pyruvate + Ammonia (R00220, EC 4.3.1.17, 4.3.1.19). Catalysed by L-serine dehydratase: PsycPRwf_1149; threonine dehydratase: PsycPRwf_0778.
  L-Serine <=> O-Phospho-L-serine. O-Phospho-L-serine + H2O <=> L-Serine + Orthophosphate (R00582, EC 3.1.3.3). Catalysed by phosphoserine phosphatase: PsycPRwf_2184.
  O-Phospho-L-serine <=> 3-Phosphonooxypyruvate. O-Phospho-L-serine + 2-Oxoglutarate <=> 3-Phosphonooxypyruvate + L-Glutamate (R04173, EC 2.6.1.52). Catalysed by phosphoserine aminotransferase: PsycPRwf_1413.
  L-Cystathionine <=> L-Homocysteine. L-Cystathionine + H2O <=> L-Homocysteine + Ammonia + Pyruvate (R01286, EC 4.4.1.13). Catalysed by cysteine-S-conjugate beta-lyase: PsycPRwf_0013.
  L-Homocysteine <=> L-Methionine. 5-Methyltetrahydrofolate + L-Homocysteine <=> Tetrahydrofolate + L-Methionine (R00946, EC 2.1.1.13). Catalysed by 5-methyltetrahydrofolate--homocysteine methyltransferase: PsycPRwf_0595.
  2-(2'-Methylthio)ethylmalic acid <=> 3-(2'-Methylthio)ethylmalic acid (R08620, EC 4.2.1.170). Catalysed by 3-isopropylmalate/(R)-2-methylmalate dehydratase large subunit: PsycPRwf_1936.
  2-Oxo-5-methylthiopentanoic acid <=> Homomethionine. 2-Oxo-5-methylthiopentanoic acid + L-Amino acid <=> Homomethionine + 2-Oxo acid (R08622, EC 2.6.1.-). Catalysed by branched-chain amino acid aminotransferase: PsycPRwf_0981.
  L-Homocysteine <=> L-Methionine. 5-Methyltetrahydropteroyltri-L-glutamate + L-Homocysteine <=> Tetrahydropteroyltri-L-glutamate + L-Methionine (R04405, EC 2.1.1.14). Catalysed by 5-methyltetrahydropteroyltriglutamate--homocysteine methyltransferase: PsycPRwf_2277.
  D-Glycerate <=> 2-Phospho-D-glycerate. D-Glycerate + ATP <=> 2-Phospho-D-glycerate + ADP (R08572, EC 2.7.1.165). Catalysed by glycerate 2-kinase: PsycPRwf_1372.
  2-Phospho-D-glycerate <=> Phosphoenolpyruvate. 2-Phospho-D-glycerate <=> Phosphoenolpyruvate + H2O (R00658, EC 4.2.1.11). Catalysed by enolase 1/2/3: PsycPRwf_1664.
  2-Phospho-D-glycerate <=> 3-Phospho-D-glycerate (R01518, EC 5.4.2.12). Catalysed by 2,3-bisphosphoglycerate-independent phosphoglycerate mutase: PsycPRwf_1431.
  Ammonia <=> L-Glutamine. L-Glutamine + H2O <=> L-Glutamate + Ammonia (R00256, EC 6.3.5.5). Catalysed by carbamoyl-phosphate synthase large subunit: PsycPRwf_0833; carbamoyl-phosphate synthase small subunit: PsycPRwf_0834.
  L-Proline <=> (S)-1-Pyrroline-5-carboxylate. L-Proline + NAD+ <=> (S)-1-Pyrroline-5-carboxylate + NADH + H+ (R01248, EC 1.5.1.2). Catalysed by pyrroline-5-carboxylate reductase: PsycPRwf_0337.
  L-Proline <=> (S)-1-Pyrroline-5-carboxylate. L-Proline + NADP+ <=> (S)-1-Pyrroline-5-carboxylate + NADPH + H+ (R01251, EC 1.5.1.2). Catalysed by pyrroline-5-carboxylate reductase: PsycPRwf_0337.
  L-Proline <=> (S)-1-Pyrroline-5-carboxylate. L-Proline + Quinone <=> (S)-1-Pyrroline-5-carboxylate + Hydroquinone (R01253, EC 1.5.5.2). Catalysed by RHH-type transcriptional regulator, proline utilization regulon repressor / proline dehydrogenase / delta 1-pyrroline-5-carboxylate dehydrogenase: PsycPRwf_1564.
  ATP + Glycerol <=> ADP + sn-Glycerol 3-phosphate (R00847, EC 2.7.1.30). Catalysed by glycerol kinase: PsycPRwf_1654.
  Links Triacylglycerol and 1,2-Diacyl-sn-glycerol. Triacylglycerol + H2O <=> 1,2-Diacyl-sn-glycerol + Fatty acid (R02250, EC 3.1.1.3). Catalysed by triacylglycerol lipase: PsycPRwf_0968.
  CDP-diacylglycerol <=> Phosphatidylserine. CDP-diacylglycerol + L-Serine <=> CMP + Phosphatidylserine (R01800, EC 2.7.8.8). Catalysed by CDP-diacylglycerol---serine O-phosphatidyltransferase: PsycPRwf_0645.
  Phosphatidylserine <=> Phosphatidylethanolamine. Phosphatidylserine <=> Phosphatidylethanolamine + CO2 (R02055, EC 4.1.1.65). Catalysed by phosphatidylserine decarboxylase: PsycPRwf_2095.
  Phosphatidate <=> CDP-diacylglycerol. CTP + Phosphatidate <=> Diphosphate + CDP-diacylglycerol (R01799, EC 2.7.7.41). Catalysed by phosphatidate cytidylyltransferase: PsycPRwf_1799.
  1,2-Diacyl-sn-glycerol <=> Phosphatidate. ATP + 1,2-Diacyl-sn-glycerol <=> ADP + Phosphatidate (R02240, EC 2.7.1.107). Catalysed by diacylglycerol kinase (ATP): PsycPRwf_1045.
  Links Triacylglycerol and 1,2-Diacyl-sn-glycerol. Triacylglycerol + CoA <=> 1,2-Diacyl-sn-glycerol + Acyl-CoA (R02251, EC 2.3.1.20). Catalysed by wax synthase / diacylglycerol O-acyltransferase: PsycPRwf_1840, PsycPRwf_1841.
  Phosphatidylcholine <=> (9Z,12Z,15Z)-Octadecatrienoic acid. Phosphatidylcholine + H2O <=> 1-Acyl-sn-glycero-3-phosphocholine + (9Z,12Z,15Z)-Octadecatrienoic acid (R07859, EC 3.1.1.4). Catalysed by phospholipase A1/A2: PsycPRwf_2026.
  Phosphatidylcholine <=> (9Z,12Z,15Z)-Octadecatrienoic acid. Phosphatidylcholine + H2O <=> 2-Acyl-sn-glycero-3-phosphocholine + (9Z,12Z,15Z)-Octadecatrienoic acid (R07860, EC 3.1.1.32). Catalysed by phospholipase A1/A2: PsycPRwf_2026.
  ADP <=> ATP. ATP + NDP <=> ADP + Nucleoside triphosphate (R00331, EC 2.7.4.6). Catalysed by nucleoside-diphosphate kinase: PsycPRwf_1906.
  L-Glutamate 5-semialdehyde <=> L-Glutamyl 5-phosphate. L-Glutamate 5-semialdehyde + Orthophosphate + NADP+ <=> L-Glutamyl 5-phosphate + NADPH + H+ (R03313, EC 1.2.1.41). Catalysed by glutamate-5-semialdehyde dehydrogenase: PsycPRwf_2079.
  N-Acetyl-L-glutamate 5-semialdehyde <=> N-Acetyl-L-glutamate 5-phosphate. N-Acetyl-L-glutamate 5-semialdehyde + Orthophosphate + NADP+ <=> N-Acetyl-L-glutamate 5-phosphate + NADPH + H+ (R03443, EC 1.2.1.38). Catalysed by N-acetyl-gamma-glutamyl-phosphate reductase: PsycPRwf_1598.
  L-Ornithine <=> Putrescine. L-Ornithine <=> Putrescine + CO2 (R00670, EC 4.1.1.17). Catalysed by ornithine decarboxylase: PsycPRwf_1157.
  sn-Glycerol 3-phosphate <=> Glycerone phosphate. sn-Glycerol 3-phosphate + NAD+ <=> Glycerone phosphate + NADH + H+ (R00842, EC 1.1.1.94). Catalysed by glycerol-3-phosphate dehydrogenase (NAD(P)+): PsycPRwf_0931.
  sn-Glycerol 3-phosphate <=> Glycerone phosphate. sn-Glycerol 3-phosphate + NADP+ <=> Glycerone phosphate + NADPH + H+ (R00844, EC 1.1.1.94). Catalysed by glycerol-3-phosphate dehydrogenase (NAD(P)+): PsycPRwf_0931.
  sn-Glycerol 3-phosphate <=> 1-Acyl-sn-glycerol 3-phosphate. sn-Glycerol 3-phosphate + Acyl-CoA <=> 1-Acyl-sn-glycerol 3-phosphate + CoA (R00851, EC 2.3.1.15). Catalysed by glycerol-3-phosphate O-acyltransferase: PsycPRwf_0165.
  D-Ribulose 5-phosphate <=> D-Xylulose 5-phosphate (R01529, EC 5.1.3.1). Catalysed by ribulose-phosphate 3-epimerase: PsycPRwf_0584.
  2-Polyprenyl-6-methoxyphenol <=> 2-Polyprenyl-6-methoxy-1,4-benzoquinone. 2-Polyprenyl-6-methoxyphenol + Oxygen <=> 2-Polyprenyl-6-methoxy-1,4-benzoquinone + H2O (R08773, EC 1.14.13.-). Catalysed by 2-octaprenyl-6-methoxyphenol hydroxylase: PsycPRwf_1969.
  2-Polyprenyl-6-methoxy-1,4-benzoquinone <=> 2-Polyprenyl-3-methyl-6-methoxy-1,4-benzoquinone. 2-Polyprenyl-6-methoxy-1,4-benzoquinone + S-Adenosyl-L-methionine <=> 2-Polyprenyl-3-methyl-6-methoxy-1,4-benzoquinone + S-Adenosyl-L-homocysteine (R08774). Catalysed by demethylmenaquinone methyltransferase / 2-methoxy-6-polyprenyl-1,4-benzoquinol methylase: PsycPRwf_0785.
  2-Polyprenyl-3-methyl-6-methoxy-1,4-benzoquinone <=> 2-Polyprenyl-3-methyl-5-hydroxy-6-methoxy-1,4-benzoquinone. 2-Polyprenyl-3-methyl-6-methoxy-1,4-benzoquinone + Reduced acceptor + Oxygen <=> 2-Polyprenyl-3-methyl-5-hydroxy-6-methoxy-1,4-benzoquinone + Acceptor + H2O (R08775, EC 1.14.13.-). Catalysed by 3-demethoxyubiquinol 3-hydroxylase: PsycPRwf_0926.
  D-Fructose 1,6-bisphosphate <=> Glycerone phosphate + D-Glyceraldehyde 3-phosphate (R01068, EC 4.1.2.13). Catalysed by fructose-bisphosphate aldolase, class I: PsycPRwf_2273.
  D-Glyceraldehyde 3-phosphate <=> Glycerone phosphate (R01015, EC 5.3.1.1). Catalysed by triosephosphate isomerase (TIM): PsycPRwf_0152.
  D-Glyceraldehyde 3-phosphate <=> 3-Phospho-D-glyceroyl phosphate. D-Glyceraldehyde 3-phosphate + Orthophosphate + NAD+ <=> 3-Phospho-D-glyceroyl phosphate + NADH + H+ (R01061, EC 1.2.1.12). Catalysed by glyceraldehyde 3-phosphate dehydrogenase (phosphorylating): PsycPRwf_1559, PsycPRwf_1602.
  D-Glyceraldehyde 3-phosphate + D-Fructose 6-phosphate <=> D-Erythrose 4-phosphate + D-Xylulose 5-phosphate. D-Fructose 6-phosphate + D-Glyceraldehyde 3-phosphate <=> D-Erythrose 4-phosphate + D-Xylulose 5-phosphate (R01067, EC 2.2.1.1). Catalysed by transketolase: PsycPRwf_1538.
  D-Glyceraldehyde 3-phosphate + Sedoheptulose 7-phosphate <=> D-Xylulose 5-phosphate + D-Ribose 5-phosphate. Sedoheptulose 7-phosphate + D-Glyceraldehyde 3-phosphate <=> D-Ribose 5-phosphate + D-Xylulose 5-phosphate (R01641, EC 2.2.1.1). Catalysed by transketolase: PsycPRwf_1538.
  D-Ribose 5-phosphate <=> 5-Phospho-alpha-D-ribose 1-diphosphate. ATP + D-Ribose 5-phosphate <=> AMP + 5-Phospho-alpha-D-ribose 1-diphosphate (R01049, EC 2.7.6.1). Catalysed by ribose-phosphate pyrophosphokinase: PsycPRwf_2105.
  D-Ribose 5-phosphate <=> D-Ribulose 5-phosphate (R01056, EC 5.3.1.6). Catalysed by ribose 5-phosphate isomerase A: PsycPRwf_0779.
  D-Glyceraldehyde 3-phosphate + Sedoheptulose 7-phosphate <=> D-Erythrose 4-phosphate + D-Fructose 6-phosphate. Sedoheptulose 7-phosphate + D-Glyceraldehyde 3-phosphate <=> D-Erythrose 4-phosphate + D-Fructose 6-phosphate (R08575, EC 2.2.1.2). Catalysed by transaldolase: PsycPRwf_1251.
  D-Fructose 6-phosphate <=> D-Fructose 1,6-bisphosphate. D-Fructose 1,6-bisphosphate + H2O <=> D-Fructose 6-phosphate + Orthophosphate (R00762, EC 3.1.3.11). Catalysed by fructose-1,6-bisphosphatase I: PsycPRwf_1857.
  L-2-Aminoadipate <=> 2-Oxoadipate. L-2-Aminoadipate + 2-Oxoglutarate <=> 2-Oxoadipate + L-Glutamate (R01939, EC 2.6.1.39). Catalysed by 2-aminoadipate transaminase: PsycPRwf_0902.
  2-Oxoadipate <=> Glutaryl-CoA. 2-Oxoadipate + CoA + NAD+ <=> Glutaryl-CoA + CO2 + NADH + H+ (R01933, EC 1.2.1.-). Catalysed by dihydrolipoyl dehydrogenase: PsycPRwf_0268, PsycPRwf_1769; 2-oxoglutarate dehydrogenase E2 component (dihydrolipoamide succinyltransferase): PsycPRwf_0267.
  Glutaryl-CoA <=> Crotonoyl-CoA. Glutaryl-CoA + Electron-transferring flavoprotein <=> Crotonoyl-CoA + Reduced electron-transferring flavoprotein + CO2 (R02488, EC 1.3.8.6). Catalysed by glutaryl-CoA dehydrogenase: PsycPRwf_1536.
  Indole <=> L-Tryptophan. L-Serine + Indole <=> L-Tryptophan + H2O (R00674, EC 4.2.1.20). Catalysed by tryptophan synthase alpha chain: PsycPRwf_0756; tryptophan synthase beta chain: PsycPRwf_0755, PsycPRwf_1460.
  meso-2,6-Diaminoheptanedioate <=> L-2-Amino-6-oxoheptanedioate. meso-2,6-Diaminoheptanedioate + NADP+ + H2O <=> L-2-Amino-6-oxoheptanedioate + Ammonia + NADPH + H+ (R02755, EC 1.4.1.16). Catalysed by diaminopimelate dehydrogenase: PsycPRwf_0683.
  Prephenate <=> 3-(4-Hydroxyphenyl)pyruvate. Prephenate + NAD+ <=> 3-(4-Hydroxyphenyl)pyruvate + CO2 + NADH + H+ (R01728, EC 1.3.1.12). Catalysed by cyclohexadieny/prephenate dehydrogenase / 3-phosphoshikimate 1-carboxyvinyltransferase: PsycPRwf_1248.
  Isocitrate <=> Oxalosuccinate. Isocitrate + NADP+ <=> Oxalosuccinate + NADPH + H+ (R01899, EC 1.1.1.42). Catalysed by isocitrate dehydrogenase: PsycPRwf_2086, PsycPRwf_2087.
  Oxalosuccinate <=> 2-Oxoglutarate. Oxalosuccinate <=> 2-Oxoglutarate + CO2 (R00268, EC 1.1.1.42). Catalysed by isocitrate dehydrogenase: PsycPRwf_2086, PsycPRwf_2087.
  (S)-Malate <=> Fumarate. (S)-Malate <=> Fumarate + H2O (R01082, EC 4.2.1.2). Catalysed by fumarate hydratase, class II: PsycPRwf_1975.
  D-Glucose 1-phosphate <=> alpha-D-Glucose 6-phosphate (R00959, EC 5.4.2.2). Catalysed by phosphomannomutase / phosphoglucomutase: PsycPRwf_1827.
  alpha-D-Glucose 6-phosphate <=> beta-D-Glucose 6-phosphate (R02739, EC 5.1.3.15, 5.3.1.9). Catalysed by glucose-6-phosphate 1-epimerase: PsycPRwf_0287; glucose-6-phosphate isomerase: PsycPRwf_0272.
  alpha-D-Glucose 6-phosphate <=> beta-D-Fructose 6-phosphate (R02740, EC 5.3.1.9). Catalysed by glucose-6-phosphate isomerase: PsycPRwf_0272.
  alpha-D-Glucose 6-phosphate <=> D-Fructose 6-phosphate (R13199, EC 5.3.1.9). Catalysed by glucose-6-phosphate isomerase: PsycPRwf_0272.
  D-Glucose 1-phosphate <=> D-Glucose 6-phosphate (R08639, EC 5.4.2.2). Catalysed by phosphomannomutase / phosphoglucomutase: PsycPRwf_1827.
  D-Glucose <=> D-Glucono-1,5-lactone. D-Glucose + Ubiquinone <=> D-Glucono-1,5-lactone + Ubiquinol (R06620, EC 1.1.5.2). Catalysed by quinoprotein glucose dehydrogenase: PsycPRwf_1775.
  D-Glucose 6-phosphate <=> D-Fructose 6-phosphate (R00771, EC 5.3.1.9). Catalysed by glucose-6-phosphate isomerase: PsycPRwf_0272.
  1D-myo-Inositol 3-phosphate <=> myo-Inositol. 1D-myo-Inositol 3-phosphate + H2O <=> myo-Inositol + Orthophosphate (R01187, EC 3.1.3.25). Catalysed by myo-inositol-1(or 4)-monophosphatase: PsycPRwf_0412.
  L-Homoserine <=> O-Succinyl-L-homoserine. Succinyl-CoA + L-Homoserine <=> CoA + O-Succinyl-L-homoserine (R01777, EC 2.3.1.46). Catalysed by homoserine O-acetyltransferase/O-succinyltransferase: PsycPRwf_2058.
  Succinate <=> Succinyl-CoA. ATP + Succinate + CoA <=> ADP + Orthophosphate + Succinyl-CoA (R00405, EC 6.2.1.5). Catalysed by succinyl-CoA synthetase alpha subunit: PsycPRwf_0270; succinyl-CoA synthetase beta subunit: PsycPRwf_0269.
  Succinate <=> Fumarate. Quinone + Succinate <=> Hydroquinone + Fumarate (R02164, EC 1.3.5.1). Catalysed by succinate dehydrogenase flavoprotein subunit: PsycPRwf_0263; succinate dehydrogenase iron-sulfur subunit: PsycPRwf_0264; succinate dehydrogenase cytochrome b subunit: PsycPRwf_0261; succinate dehydrogenase membrane anchor subunit: PsycPRwf_0262.
  L-Threonine <=> Glycine. L-Threonine <=> Glycine + Acetaldehyde (R00751, EC 4.1.2.48). Catalysed by threonine aldolase: PsycPRwf_0904.
  L-Threonine <=> 2-Oxobutanoate. L-Threonine <=> 2-Oxobutanoate + Ammonia (R00996, EC 4.3.1.19). Catalysed by threonine dehydratase: PsycPRwf_0778.
  Fe-coproporphyrin III <=> Coproporphyrin III. Fe-coproporphyrin III + 2 H+ <=> Coproporphyrin III + Fe2+ (R11329, EC 4.99.1.9). Catalysed by protoporphyrin/coproporphyrin ferrochelatase: PsycPRwf_2057.
  Aminofructose 6-phosphate <=> Iminoerythrose 4-phosphate. Aminofructose 6-phosphate + D-Ribose 5-phosphate <=> Iminoerythrose 4-phosphate + Sedoheptulose 7-phosphate (R06590, EC 2.2.1.1). Catalysed by transketolase: PsycPRwf_1538.
  AMP <=> ADP. ATP + AMP <=> 2 ADP (R00127, EC 2.7.4.3). Catalysed by adenylate kinase: PsycPRwf_0806.
  IMP <=> 1-(5'-Phosphoribosyl)-5-formamido-4-imidazolecarboxamide. IMP + H2O <=> 1-(5'-Phosphoribosyl)-5-formamido-4-imidazolecarboxamide (R01127, EC 3.5.4.10). Catalysed by phosphoribosylaminoimidazolecarboxamide formyltransferase / IMP cyclohydrolase: PsycPRwf_1624.
  IMP <=> Xanthosine 5'-phosphate. IMP + NAD+ + H2O <=> Xanthosine 5'-phosphate + NADH + H+ (R01130, EC 1.1.1.205). Catalysed by IMP dehydrogenase: PsycPRwf_1261.
  Xanthosine 5'-phosphate <=> Xanthine. Xanthosine 5'-phosphate + Diphosphate <=> Xanthine + 5-Phospho-alpha-D-ribose 1-diphosphate (R02142, EC 2.4.2.8). Catalysed by hypoxanthine phosphoribosyltransferase: PsycPRwf_1210.
  Xanthosine 5'-phosphate <=> Xanthosine. Xanthosine 5'-phosphate + H2O <=> Xanthosine + Orthophosphate (R02719, EC 3.1.3.5). Catalysed by 5'-nucleotidase: PsycPRwf_2135.
  Xanthosine <=> Xanthine. Xanthosine + Orthophosphate <=> Xanthine + alpha-D-Ribose 1-phosphate (R02297, EC 2.4.2.1). Catalysed by purine/pyrimidine-nucleoside phosphorylase: PsycPRwf_0146, PsycPRwf_0861.
  L-Asparagine <=> L-Aspartate. L-Asparagine + H2O <=> L-Aspartate + Ammonia (R00485, EC 3.5.1.1). Catalysed by L-asparaginase: PsycPRwf_1930.
  Sulfate <=> Adenylyl sulfate. ATP + Sulfate <=> Diphosphate + Adenylyl sulfate (R00529, EC 2.7.7.4). Catalysed by sulfate adenylyltransferase: PsycPRwf_1111.
  L-Asparagine <=> L-Aspartate. ATP + L-Aspartate + L-Glutamine + H2O <=> AMP + Diphosphate + L-Asparagine + L-Glutamate (R00578, EC 6.3.5.4). Catalysed by asparagine synthase (glutamine-hydrolysing): PsycPRwf_0241.
  N-Acetylornithine <=> L-Ornithine. N-Acetylornithine + H2O <=> Acetate + L-Ornithine (R00669, EC 3.5.1.16). Catalysed by acetylornithine deacetylase: PsycPRwf_1877.
  Ethanol <=> Acetaldehyde. Ethanol + NAD+ <=> Acetaldehyde + NADH + H+ (R00754, EC 1.1.1.1). Catalysed by S-(hydroxymethyl)glutathione dehydrogenase / alcohol dehydrogenase: PsycPRwf_1032; alcohol dehydrogenase: PsycPRwf_1071.
  5-Phosphoribosylamine <=> 5-Phospho-alpha-D-ribose 1-diphosphate. 5-Phosphoribosylamine + Diphosphate + L-Glutamate <=> L-Glutamine + 5-Phospho-alpha-D-ribose 1-diphosphate + H2O (R01072, EC 2.4.2.14). Catalysed by amidophosphoribosyltransferase: PsycPRwf_0936.
  L-Leucine <=> 4-Methyl-2-oxopentanoate. L-Leucine + 2-Oxoglutarate <=> 4-Methyl-2-oxopentanoate + L-Glutamate (R01090, EC 2.6.1.42). Catalysed by branched-chain amino acid aminotransferase: PsycPRwf_0981.
  Butanoyl-CoA <=> Crotonoyl-CoA. Butanoyl-CoA + FAD <=> FADH2 + Crotonoyl-CoA (R01175, EC 1.3.8.7). Catalysed by acyl-CoA dehydrogenase: PsycPRwf_0472, PsycPRwf_1187.
  (S)-3-Hydroxybutanoyl-CoA <=> Acetoacetyl-CoA. (S)-3-Hydroxybutanoyl-CoA + NAD+ <=> Acetoacetyl-CoA + NADH + H+ (R01975, EC 1.1.1.35). Catalysed by 3-hydroxyacyl-CoA dehydrogenase / enoyl-CoA hydratase / 3-hydroxybutyryl-CoA epimerase: PsycPRwf_1185; 3-hydroxyacyl-CoA dehydrogenase / enoyl-CoA hydratase / 3-hydroxybutyryl-CoA epimerase / enoyl-CoA isomerase: PsycPRwf_2100.
  N-Acetylornithine <=> N-Acetyl-L-glutamate 5-semialdehyde. N-Acetylornithine + 2-Oxoglutarate <=> N-Acetyl-L-glutamate 5-semialdehyde + L-Glutamate (R02283, EC 2.6.1.11). Catalysed by acetylornithine/N-succinyldiaminopimelate aminotransferase: PsycPRwf_1423.
  Long-chain aldehyde <=> Long-chain acyl-CoA. Long-chain aldehyde + CoA + NADP+ <=> Long-chain acyl-CoA + NADPH + H+ (R02620, EC 1.2.1.-). Catalysed by fatty acyl-CoA reductase: PsycPRwf_1379.
  Long-chain alcohol <=> Wax ester. Long-chain acyl-CoA + Long-chain alcohol <=> CoA + Wax ester (R13459, EC 2.3.1.75). Catalysed by wax synthase / diacylglycerol O-acyltransferase: PsycPRwf_1840, PsycPRwf_1841.
  (R,R)-Butane-2,3-diol <=> (R)-Acetoin. (R,R)-Butane-2,3-diol + NAD+ <=> (R)-Acetoin + NADH + H+ (R02946, EC 1.1.1.4). Catalysed by (R,R)-butanediol dehydrogenase / meso-butanediol dehydrogenase / diacetyl reductase: PsycPRwf_2380.
  (S)-3-Hydroxybutanoyl-CoA <=> Crotonoyl-CoA. (S)-3-Hydroxybutanoyl-CoA <=> Crotonoyl-CoA + H2O (R03026, EC 4.2.1.17). Catalysed by 3-hydroxyacyl-CoA dehydrogenase / enoyl-CoA hydratase / 3-hydroxybutyryl-CoA epimerase: PsycPRwf_1185; 3-hydroxyacyl-CoA dehydrogenase / enoyl-CoA hydratase / 3-hydroxybutyryl-CoA epimerase / enoyl-CoA isomerase: PsycPRwf_2100.
  (S)-2-Methylbutanoyl-CoA <=> 2-Methylbut-2-enoyl-CoA. (S)-2-Methylbutanoyl-CoA + Acceptor <=> 2-Methylbut-2-enoyl-CoA + Reduced acceptor (R03172, EC 1.3.8.7). Catalysed by acyl-CoA dehydrogenase: PsycPRwf_0472, PsycPRwf_1187.
  (S,S)-Butane-2,3-diol <=> (S)-Acetoin. (S,S)-Butane-2,3-diol + NAD+ <=> (S)-Acetoin + NADH + H+ (R03707, EC 1.1.1.76). Catalysed by meso-butanediol dehydrogenase / (S,S)-butanediol dehydrogenase / diacetyl reductase: PsycPRwf_2253.
  5-Phosphoribosylamine <=> 5'-Phosphoribosylglycinamide. ATP + 5-Phosphoribosylamine + Glycine <=> ADP + Orthophosphate + 5'-Phosphoribosylglycinamide (R04144, EC 6.3.4.13). Catalysed by phosphoribosylamine---glycine ligase: PsycPRwf_1419.
  5'-Phosphoribosylglycinamide <=> 5'-Phosphoribosyl-N-formylglycinamide. 10-Formyltetrahydrofolate + 5'-Phosphoribosylglycinamide <=> Tetrahydrofolate + 5'-Phosphoribosyl-N-formylglycinamide (R04325, EC 2.1.2.2). Catalysed by phosphoribosylglycinamide formyltransferase 1: PsycPRwf_1441.
  5'-Phosphoribosyl-N-formylglycinamide <=> 2-(Formamido)-N1-(5'-phosphoribosyl)acetamidine. ATP + 5'-Phosphoribosyl-N-formylglycinamide + L-Glutamine + H2O <=> ADP + Orthophosphate + 2-(Formamido)-N1-(5'-phosphoribosyl)acetamidine + L-Glutamate (R04463, EC 6.3.5.3). Catalysed by phosphoribosylformylglycinamidine synthase: PsycPRwf_0545.
  2-(Formamido)-N1-(5'-phosphoribosyl)acetamidine <=> Aminoimidazole ribotide. ATP + 2-(Formamido)-N1-(5'-phosphoribosyl)acetamidine <=> ADP + Orthophosphate + Aminoimidazole ribotide (R04208, EC 6.3.3.1). Catalysed by phosphoribosylformylglycinamidine cyclo-ligase: PsycPRwf_1440.
  Aminoimidazole ribotide <=> 5-Carboxyamino-1-(5-phospho-D-ribosyl)imidazole. ATP + Aminoimidazole ribotide + HCO3- <=> ADP + Orthophosphate + 5-Carboxyamino-1-(5-phospho-D-ribosyl)imidazole (R07404, EC 6.3.4.18). Catalysed by 5-(carboxyamino)imidazole ribonucleotide synthase: PsycPRwf_2205.
  5-Carboxyamino-1-(5-phospho-D-ribosyl)imidazole <=> 1-(5-Phospho-D-ribosyl)-5-amino-4-imidazolecarboxylate (R07405, EC 5.4.99.18). Catalysed by 5-(carboxyamino)imidazole ribonucleotide mutase: PsycPRwf_2204.
  1-(5-Phospho-D-ribosyl)-5-amino-4-imidazolecarboxylate <=> 1-(5'-Phosphoribosyl)-5-amino-4-(N-succinocarboxamide)-imidazole. ATP + 1-(5-Phospho-D-ribosyl)-5-amino-4-imidazolecarboxylate + L-Aspartate <=> ADP + Orthophosphate + 1-(5'-Phosphoribosyl)-5-amino-4-(N-succinocarboxamide)-imidazole (R04591, EC 6.3.2.6). Catalysed by phosphoribosylaminoimidazole-succinocarboxamide synthase: PsycPRwf_2126.
  1-(5'-Phosphoribosyl)-5-amino-4-(N-succinocarboxamide)-imidazole <=> 1-(5'-Phosphoribosyl)-5-amino-4-imidazolecarboxamide. 1-(5'-Phosphoribosyl)-5-amino-4-(N-succinocarboxamide)-imidazole <=> Fumarate + 1-(5'-Phosphoribosyl)-5-amino-4-imidazolecarboxamide (R04559, EC 4.3.2.2). Catalysed by adenylosuccinate lyase: PsycPRwf_0960.
  1-(5'-Phosphoribosyl)-5-amino-4-imidazolecarboxamide <=> 1-(5'-Phosphoribosyl)-5-formamido-4-imidazolecarboxamide. 10-Formyltetrahydrofolate + 1-(5'-Phosphoribosyl)-5-amino-4-imidazolecarboxamide <=> Tetrahydrofolate + 1-(5'-Phosphoribosyl)-5-formamido-4-imidazolecarboxamide (R04560, EC 2.1.2.3). Catalysed by phosphoribosylaminoimidazolecarboxamide formyltransferase / IMP cyclohydrolase: PsycPRwf_1624.
  (2S,3S)-3-Hydroxy-2-methylbutanoyl-CoA <=> 2-Methylacetoacetyl-CoA. (2S,3S)-3-Hydroxy-2-methylbutanoyl-CoA + NAD+ <=> 2-Methylacetoacetyl-CoA + NADH + H+ (R04203, EC 1.1.1.35). Catalysed by 3-hydroxyacyl-CoA dehydrogenase / enoyl-CoA hydratase / 3-hydroxybutyryl-CoA epimerase: PsycPRwf_1185; 3-hydroxyacyl-CoA dehydrogenase / enoyl-CoA hydratase / 3-hydroxybutyryl-CoA epimerase / enoyl-CoA isomerase: PsycPRwf_2100.
  (2S,3S)-3-Hydroxy-2-methylbutanoyl-CoA <=> 2-Methylbut-2-enoyl-CoA. (2S,3S)-3-Hydroxy-2-methylbutanoyl-CoA <=> 2-Methylbut-2-enoyl-CoA + H2O (R04204, EC 4.2.1.17). Catalysed by 3-hydroxyacyl-CoA dehydrogenase / enoyl-CoA hydratase / 3-hydroxybutyryl-CoA epimerase: PsycPRwf_1185; 3-hydroxyacyl-CoA dehydrogenase / enoyl-CoA hydratase / 3-hydroxybutyryl-CoA epimerase / enoyl-CoA isomerase: PsycPRwf_2100.
  2-Octaprenyl-6-methoxy-1,4-benzoquinone <=> 2-Octaprenyl-3-methyl-6-methoxy-1,4-benzoquinone. 2-Octaprenyl-6-methoxy-1,4-benzoquinone + S-Adenosyl-L-methionine <=> 2-Octaprenyl-3-methyl-6-methoxy-1,4-benzoquinone + S-Adenosyl-L-homocysteine (R04990). Catalysed by demethylmenaquinone methyltransferase / 2-methoxy-6-polyprenyl-1,4-benzoquinol methylase: PsycPRwf_0785.
  2-Octaprenyl-3-methyl-5-hydroxy-6-methoxy-1,4-benzoquinone <=> Ubiquinone-8. 2-Octaprenyl-3-methyl-5-hydroxy-6-methoxy-1,4-benzoquinone + S-Adenosyl-L-methionine <=> Ubiquinone-8 + S-Adenosyl-L-homocysteine (R05614, EC 2.1.1.64). Catalysed by 2-polyprenyl-6-hydroxyphenyl methylase / 3-demethylubiquinone-9 3-methyltransferase: PsycPRwf_2117.
  meso-2,3-Butanediol <=> (S)-Acetoin. meso-2,3-Butanediol + NAD+ <=> (S)-Acetoin + NADH + H+ (R10504, EC 1.1.1.-). Catalysed by (R,R)-butanediol dehydrogenase / meso-butanediol dehydrogenase / diacetyl reductase: PsycPRwf_2380.
  meso-2,3-Butanediol <=> (R)-Acetoin. meso-2,3-Butanediol + NAD+ <=> (R)-Acetoin + NADH + H+ (R10505, EC 1.1.1.-). Catalysed by meso-butanediol dehydrogenase / (S,S)-butanediol dehydrogenase / diacetyl reductase: PsycPRwf_2253.
  UDP-glucose <=> D-Glucose 1-phosphate. UTP + D-Glucose 1-phosphate <=> Diphosphate + UDP-glucose (R00289, EC 2.7.7.9). Catalysed by UTP--glucose-1-phosphate uridylyltransferase: PsycPRwf_0271.
  Enzyme N6-(dihydrolipoyl)lysine + NAD+ <=> Enzyme N6-(lipoyl)lysine + NADH + H+ (R07618, EC 1.8.1.4). Catalysed by dihydrolipoyl dehydrogenase: PsycPRwf_0268, PsycPRwf_1769.

The pathway described above: Biosynthesis of secondary metabolites - Psychrobacter sp. PRwf-1
KEGG pathway prw01110

Modules complete in this genome:
  Valine/isoleucine biosynthesis, pyruvate => valine / 2-oxobutanoate => isoleucine (M00019)
  Shikimate pathway, phosphoenolpyruvate + erythrose-4P => chorismate (M00022)
  Tryptophan biosynthesis, chorismate => tryptophan (M00023)
  Phenylalanine biosynthesis, chorismate => phenylpyruvate => phenylalanine (M00024)
  Histidine biosynthesis, PRPP => histidine (M00026)
  Tyrosine biosynthesis, chorismate => arogenate => tyrosine (M00040)
  Glyoxylate cycle (M00012)
  Threonine biosynthesis, aspartate => homoserine => threonine (M00018)
  Heme biosynthesis, plants and bacteria, glutamate => heme (M00121)
  Leucine biosynthesis, 2-oxoisovalerate => 2-oxoisocaproate (M00432)
  Siroheme biosynthesis, glutamyl-tRNA => siroheme (M00846)
